Organism: Homo sapiens
Category: Metabolic

Description
A triglyceride (TG, triacylglycerol, TAG, or triacylglyceride) is an ester derived from glycerol and three fatty acids. Triglycerides are the main constituents of body fat in humans and other animals, as well as vegetable fat. They are also present in the blood to enable the bidirectional transference of adipose fat and blood glucose from the liver, and are a major component of human skin oils. (Wikipedia) De novo biosynthesis of triglycerides is also known as the phosphatidic acid pathway, and it is mainly associated with the liver and adipose tissue. All membrane-localized enzymes are coloured dark green in the image. First, dihydroxyacetone phosphate (or glycerone phosphate) from glycolysis is used by the cytosolic enzyme glycerol-3-phosphate dehydrogenase [NAD(+)] to synthesize sn-glycerol 3-phosphate. Second, the mitochondrial outer membrane enzyme glycerol-3-phosphate acyltransferase esterifies an acyl-group to the sn-1 position of sn-glycerol 3-phosphate to form 1-acyl-sn-glycerol 3-phosphate (lysophosphatidic acid or LPA). The next three steps are localized to the endoplasmic reticulum membrane. The enzyme 1-acyl-sn-glycerol-3-phosphate acyltransferase converts LPA into phosphatidic acid (1,2-diacyl-sn-glycerol 3-phosphate) by esterifying an acyl-group to the sn-2 position of the glycerol backbone. Next, magnesium-dependent phosphatidate phosphatase catalyzes the conversion of phosphatidic acid into diacylglycerol. Last, the enzyme diacylglycerol O-acyltransferase synthesizes triacylglycerol from diacylglycerol and a fatty acyl-CoA.

Proteins
Glycerol-3-phosphate acyltransferase 1, mitochondrial (GPAM, Q9HCL2); Glycerol-3-phosphate dehydrogenase [NAD(+)], cytoplasmic (GPD1, P21695); 1-acyl-sn-glycerol-3-phosphate acyltransferase alpha (AGPAT1, Q99943); Diacylglycerol O-acyltransferase 1 (DGAT1, O75907); Phosphatidate phosphatase LPIN1 (LPIN1, Q14693)

Metabolites
Coenzyme A; DG(14:0/14:1(9Z)/0:0); Dihydroxyacetone phosphate; Eicosatetraenoyl-CoA; Glycerol 3-phosphate; Hydrogen Ion; LPA(14:0/0:0); Myristoleoyl-CoA; NAD; NADH; PA(14:0/14:1(9Z)); Phosphate; TG(14:0/14:1(9Z)/20:4(8Z,11Z,14Z,17Z)); Tetradecanoyl-CoA; Water

Steps
1. NADH + Dihydroxyacetone phosphate + Hydrogen Ion => NAD + Glycerol 3-phosphate; catalysed by Glycerol-3-phosphate dehydrogenase [NAD(+)], cytoplasmic (GPD1)
2. Tetradecanoyl-CoA + Glycerol 3-phosphate => Coenzyme A + LPA(14:0/0:0); catalysed by Glycerol-3-phosphate acyltransferase 1, mitochondrial (GPAM)
3. LPA(14:0/0:0) + Myristoleoyl-CoA => Coenzyme A + PA(14:0/14:1(9Z)); catalysed by 1-acyl-sn-glycerol-3-phosphate acyltransferase alpha (AGPAT1)
4. PA(14:0/14:1(9Z)) + Water => DG(14:0/14:1(9Z)/0:0) + Phosphate; catalysed by Phosphatidate phosphatase LPIN1 (LPIN1)
5. DG(14:0/14:1(9Z)/0:0) + Eicosatetraenoyl-CoA => Coenzyme A + TG(14:0/14:1(9Z)/20:4(8Z,11Z,14Z,17Z)); catalysed by Diacylglycerol O-acyltransferase 1 (DGAT1)

Linked pathways
Glycolysis via Dihydroxyacetone phosphate

References
PMID 18238778, PMID 21873652, PMID 16214399, PMID 8944226, PMID 24549054, PMID 7772607, PMID 14702039, PMID 17974005

Pathway: De Novo Triacylglycerol Biosynthesis TG(14:0/14:1(9Z)/20:4(8Z,11Z,14Z,17Z)) (SMP0016406, PW017281)